# Carbon metabolism - Desulfonema limicola
KEGG pathway dli01200
Organism: Desulfonema limicola (Prokaryotes > Bacteria > Thermodesulfobacteriota > Desulfonema)
The steps and any description are KEGG's general ones. This genome's genes are matched to them by orthology.
Class: Pathway map

Carbon metabolism is the most basic aspect of life. This map presents an overall view of central carbon metabolism, where the number of carbons is shown for each compound denoted by a circle, excluding a cofactor (CoA, CoM, THF, or THMPT) that is replaced by an asterisk. The map contains carbon utilization pathways of glycolysis (map00010), pentose phosphate pathway (map00030), and citrate cycle (map00020), and six known carbon fixation pathways (map00710 and map00720) as well as some pathways of methane metabolism (map00680). The six carbon fixation pathways are: (1) reductive pentose phosphate cycle (Calvin cycle) in plants and cyanobacteria that perform oxygenic photosynthesis, (2) reductive citrate cycle in photosynthetic green sulfur bacteria and some chemolithoautotrophs, (3) 3-hydroxypropionate bi-cycle in photosynthetic green nonsulfur bacteria, two variants of 4-hydroxybutyrate pathways in Crenarchaeota called (4) hydroxypropionate-hydroxybutyrate cycle and (5) dicarboxylate-hydroxybutyrate cycle, and (6) reductive acetyl-CoA pathway in methanogenic bacteria.

Citrate cycle (TCA cycle, Krebs cycle) (module M00009, complete in this genome):
(1) Acetyl-CoA + Oxaloacetate <=> Citrate. Citrate + CoA <=> Acetyl-CoA + H2O + Oxaloacetate (R00351, EC 2.3.3.1, 2.3.3.5). Catalysed by citrate synthase: gltA1 (dnl_08600), gltA2 (dnl_15270).
(2) Citrate => Isocitrate. Citrate <=> cis-Aconitate + H2O (R01325, EC 4.2.1.3). Catalysed by aconitate hydratase: acnA (dnl_57300). Then: Isocitrate <=> cis-Aconitate + H2O (R01900, EC 4.2.1.3). Catalysed by aconitate hydratase: acnA. Alternatively: Citrate <=> Isocitrate (R01324, EC 4.2.1.3). Catalysed by aconitate hydratase: acnA.
(3) Isocitrate => 2-Oxoglutarate. Isocitrate + NADP+ <=> Oxalosuccinate + NADPH + H+ (R01899, EC 1.1.1.42). Catalysed by isocitrate dehydrogenase: icd (dnl_32920). Then: Oxalosuccinate <=> 2-Oxoglutarate + CO2 (R00268, EC 1.1.1.42). Catalysed by isocitrate dehydrogenase: icd. Alternatively: Isocitrate + NADP+ <=> 2-Oxoglutarate + CO2 + NADPH + H+ (R00267, EC 1.1.1.42). Catalysed by isocitrate dehydrogenase: icd.
(4) 2-Oxoglutarate + Enzyme N6-(lipoyl)lysine => [Dihydrolipoyllysine-residue succinyltransferase] S-succinyldihydrolipoyllysine. 2-Oxoglutarate + Thiamin diphosphate <=> 3-Carboxy-1-hydroxypropyl-ThPP + CO2 (R00621, EC 1.2.4.2). Catalysed by multifunctional 2-oxoglutarate metabolism enzyme: sucA (dnl_47770). Then: 3-Carboxy-1-hydroxypropyl-ThPP + Enzyme N6-(lipoyl)lysine <=> [Dihydrolipoyllysine-residue succinyltransferase] S-succinyldihydrolipoyllysine + Thiamin diphosphate (R03316, EC 1.2.4.2). Catalysed by multifunctional 2-oxoglutarate metabolism enzyme: sucA. Alternatively: 2-Oxoglutarate + Enzyme N6-(lipoyl)lysine <=> [Dihydrolipoyllysine-residue succinyltransferase] S-succinyldihydrolipoyllysine + CO2 (R01700, EC 1.2.4.2). Catalysed by multifunctional 2-oxoglutarate metabolism enzyme: sucA.
(5) [Dihydrolipoyllysine-residue succinyltransferase] S-succinyldihydrolipoyllysine => Succinyl-CoA + Enzyme N6-(dihydrolipoyl)lysine. Succinyl-CoA + Enzyme N6-(dihydrolipoyl)lysine <=> CoA + [Dihydrolipoyllysine-residue succinyltransferase] S-succinyldihydrolipoyllysine (R02570, EC 2.3.1.61). Catalysed by 2-oxoglutarate dehydrogenase E2 component (dihydrolipoamide succinyltransferase): sucB (dnl_08180); multifunctional 2-oxoglutarate metabolism enzyme: sucA.
(6) Enzyme N6-(dihydrolipoyl)lysine => Enzyme N6-(lipoyl)lysine. Enzyme N6-(dihydrolipoyl)lysine + NAD+ <=> Enzyme N6-(lipoyl)lysine + NADH + H+ (R07618, EC 1.8.1.4). Catalysed by dihydrolipoyl dehydrogenase: lpdA (dnl_08190), dnl_44030.
  Alternative to steps 4-5: 2-Oxoglutarate <=> Succinyl-CoA. 2 Reduced ferredoxin + Succinyl-CoA + CO2 + 2 H+ <=> 2 Oxidized ferredoxin + 2-Oxoglutarate + CoA (R01197, EC 1.2.7.11, 1.2.7.3). Catalysed by 2-oxoglutarate/2-oxoacid ferredoxin oxidoreductase subunit alpha: korA1 (dnl_14120), korA2 (dnl_24330), korA3 (dnl_44340), korA4 (dnl_55100); 2-oxoglutarate/2-oxoacid ferredoxin oxidoreductase subunit beta: korB1 (dnl_14110), korB2 (dnl_24340), korB3 (dnl_44350), korB4 (dnl_55090); 2-oxoglutarate ferredoxin oxidoreductase subunit delta: dnl_14130, dnl_24320, dnl_55110; 2-oxoglutarate ferredoxin oxidoreductase subunit gamma: korC1 (dnl_14100), korC2 (dnl_24350), korC3 (dnl_55080).
(7) Succinyl-CoA <=> Succinate. ATP + Succinate + CoA <=> ADP + Orthophosphate + Succinyl-CoA (R00405, EC 6.2.1.5). Catalysed by succinyl-CoA synthetase alpha subunit: sucD (dnl_16460); succinyl-CoA synthetase beta subunit: sucC (dnl_16470).
(8) Succinate <=> Fumarate. Quinone + Succinate <=> Hydroquinone + Fumarate (R02164, EC 1.3.5.1). Catalysed by succinate dehydrogenase flavoprotein subunit: sdhA (dnl_24380); succinate dehydrogenase iron-sulfur subunit: sdhB (dnl_24390); succinate dehydrogenase cytochrome b subunit: sdhC (dnl_24370).
(9) Fumarate <=> (S)-Malate. (S)-Malate <=> Fumarate + H2O (R01082, EC 4.2.1.2). Catalysed by fumarate hydratase, class I: fumA (dnl_45810).
(10) (S)-Malate <=> Oxaloacetate. (S)-Malate + NAD+ <=> Oxaloacetate + NADH + H+ (R00342, EC 1.1.1.37). Catalysed by malate dehydrogenase: mdh (dnl_35730).

Glycolysis, core module involving three-carbon compounds (module M00002, complete in this genome):
(1) Glycerone phosphate <=> D-Glyceraldehyde 3-phosphate. D-Glyceraldehyde 3-phosphate <=> Glycerone phosphate (R01015, EC 5.3.1.1). Catalysed by triosephosphate isomerase (TIM): tpiA1 (dnl_08520).
(2) D-Glyceraldehyde 3-phosphate <=> 3-Phospho-D-glyceroyl phosphate. D-Glyceraldehyde 3-phosphate + Orthophosphate + NAD+ <=> 3-Phospho-D-glyceroyl phosphate + NADH + H+ (R01061, EC 1.2.1.12). Catalysed by glyceraldehyde 3-phosphate dehydrogenase (phosphorylating): gap (dnl_08510), gapB (dnl_49410).
(3) 3-Phospho-D-glyceroyl phosphate <=> 3-Phospho-D-glycerate. ATP + 3-Phospho-D-glycerate <=> ADP + 3-Phospho-D-glyceroyl phosphate (R01512, EC 2.7.2.3). Catalysed by phosphoglycerate kinase: pgk (dnl_51840).
(4) 3-Phospho-D-glycerate <=> 2-Phospho-D-glycerate. 2-Phospho-D-glycerate <=> 3-Phospho-D-glycerate (R01518, EC 5.4.2.12). Catalysed by 2,3-bisphosphoglycerate-independent phosphoglycerate mutase: gpmI (dnl_18990).
(5) 2-Phospho-D-glycerate <=> Phosphoenolpyruvate. 2-Phospho-D-glycerate <=> Phosphoenolpyruvate + H2O (R00658, EC 4.2.1.11). Catalysed by enolase 1/2/3: eno (dnl_40690).
(6) Phosphoenolpyruvate => Pyruvate. ATP + Pyruvate <=> ADP + Phosphoenolpyruvate (R00200, EC 2.7.1.40). Catalysed by pyruvate kinase: pyk (dnl_24940).

Pentose phosphate pathway, non-oxidative phase, fructose-6P => ribose-5P (module M00007, complete in this genome):
(1) D-Fructose 6-phosphate + D-Glyceraldehyde 3-phosphate <=> D-Erythrose 4-phosphate + D-Xylulose 5-phosphate (R01067, EC 2.2.1.1). Catalysed by transketolase: tkt (dnl_63820).
(2) D-Erythrose 4-phosphate + D-Fructose 6-phosphate <=> Sedoheptulose 7-phosphate + D-Glyceraldehyde 3-phosphate. Sedoheptulose 7-phosphate + D-Glyceraldehyde 3-phosphate <=> D-Erythrose 4-phosphate + D-Fructose 6-phosphate (R08575, EC 2.2.1.2). Catalysed by transaldolase: fsaA (dnl_46230).
(3) Sedoheptulose 7-phosphate + D-Glyceraldehyde 3-phosphate <=> D-Ribose 5-phosphate + D-Xylulose 5-phosphate (R01641, EC 2.2.1.1). Catalysed by transketolase: tkt.
(4) D-Xylulose 5-phosphate <=> D-Ribulose 5-phosphate. D-Ribulose 5-phosphate <=> D-Xylulose 5-phosphate (R01529, EC 5.1.3.1). Catalysed by ribulose-phosphate 3-epimerase: rpe (dnl_19350).
(5) D-Ribulose 5-phosphate <=> D-Ribose 5-phosphate. D-Ribose 5-phosphate <=> D-Ribulose 5-phosphate (R01056, EC 5.3.1.6). Catalysed by ribose 5-phosphate isomerase B: rpiB (dnl_17640).

Glycine cleavage system (module M00621, complete in this genome):
(1) Glycine + Lipoylprotein <=> [Protein]-S8-aminomethyldihydrolipoyllysine + CO2 (R03425, EC 1.4.4.2). Catalysed by glycine cleavage system P protein (glycine dehydrogenase) subunit 1: gcvPA (dnl_05000); glycine cleavage system P protein (glycine dehydrogenase) subunit 2: gcvPB (dnl_05010).
(2) [Protein]-S8-aminomethyldihydrolipoyllysine + Tetrahydrofolate <=> Dihydrolipoylprotein + 5,10-Methylenetetrahydrofolate + Ammonia (R04125, EC 2.1.2.10). Catalysed by glycine cleavage system T protein (aminomethyltransferase): gcvT (dnl_04970).
(3) Dihydrolipoylprotein => Lipoylprotein. Dihydrolipoylprotein + NAD+ <=> Lipoylprotein + NADH + H+ (R03815, EC 1.8.1.4). Catalysed by dihydrolipoyl dehydrogenase: lpdA, dnl_44030.
(4) From the substrate of step 2: Glycine + Tetrahydrofolate => Ammonia + 5,10-Methylenetetrahydrofolate. Glycine + Tetrahydrofolate + NAD+ <=> 5,10-Methylenetetrahydrofolate + Ammonia + CO2 + NADH + H+ (R01221, EC 1.4.1.27). Catalysed by glycine cleavage system P protein (glycine dehydrogenase) subunit 1: gcvPA; glycine cleavage system P protein (glycine dehydrogenase) subunit 2: gcvPB; dihydrolipoyl dehydrogenase: lpdA, dnl_44030; glycine cleavage system T protein (aminomethyltransferase): gcvT; glycine cleavage system H protein: gcvH (dnl_04990).

Serine biosynthesis, glycerate-3P => serine (module M00020, complete in this genome):
(1) 3-Phospho-D-glycerate => 3-Phosphonooxypyruvate. 3-Phospho-D-glycerate + NAD+ <=> 3-Phosphonooxypyruvate + NADH + H+ (R01513, EC 1.1.1.95). Catalysed by D-3-phosphoglycerate dehydrogenase / 2-oxoglutarate reductase: serA1 (dnl_18890), serA2 (dnl_49320).
(2) 3-Phosphonooxypyruvate => O-Phospho-L-serine. O-Phospho-L-serine + 2-Oxoglutarate <=> 3-Phosphonooxypyruvate + L-Glutamate (R04173, EC 2.6.1.52). Catalysed by phosphoserine aminotransferase: serC (dnl_44610).
(3) O-Phospho-L-serine => L-Serine. O-Phospho-L-serine + H2O <=> L-Serine + Orthophosphate (R00582, EC 3.1.3.3). Catalysed by phosphoserine / homoserine phosphotransferase: dnl_05600.

Pyruvate oxidation, pyruvate => acetyl-CoA (module M00307, complete in this genome):
(1) Pyruvate + Thiamin diphosphate => 2-(alpha-Hydroxyethyl)thiamine diphosphate. Reaction R00014. No gene is listed for this step.
(2) 2-(alpha-Hydroxyethyl)thiamine diphosphate + Enzyme N6-(lipoyl)lysine => [Dihydrolipoyllysine-residue acetyltransferase] S-acetyldihydrolipoyllysine + Thiamin diphosphate. Reaction R03270. No gene is listed for this step.
(3) [Dihydrolipoyllysine-residue acetyltransferase] S-acetyldihydrolipoyllysine => Acetyl-CoA + Enzyme N6-(dihydrolipoyl)lysine. Reaction R02569. No gene is listed for this step.
  Alternative to steps 1-3: Pyruvate => Acetyl-CoA. Pyruvate + CoA + NAD+ <=> Acetyl-CoA + CO2 + NADH + H+ (R00209, EC 1.2.1.104). Catalysed by dihydrolipoyl dehydrogenase: lpdA, dnl_44030. Alternatively: 2 Reduced ferredoxin + Acetyl-CoA + CO2 + 2 H+ <=> 2 Oxidized ferredoxin + Pyruvate + CoA (R01196, EC 1.2.7.1, 1.2.7.11). Catalysed by pyruvate ferredoxin oxidoreductase alpha subunit: porA (dnl_19250); pyruvate ferredoxin oxidoreductase gamma subunit: porC (dnl_21760); 2-oxoglutarate/2-oxoacid ferredoxin oxidoreductase subunit alpha: korA1, korA2, korA3, korA4; 2-oxoglutarate/2-oxoacid ferredoxin oxidoreductase subunit beta: korB1, korB2, korB3, korB4; pyruvate-ferredoxin/flavodoxin oxidoreductase: por (dnl_28500). Alternatively: Pyruvate + CoA + Oxidized flavodoxin <=> Acetyl-CoA + CO2 + Reduced flavodoxin (R10866, EC 1.2.8.1). Catalysed by pyruvate-ferredoxin/flavodoxin oxidoreductase: por.
(4) Enzyme N6-(dihydrolipoyl)lysine => Enzyme N6-(lipoyl)lysine. Reaction R07618 (lpdA, dnl_44030), as in step 6 of module M00009.

Cysteine biosynthesis, serine => cysteine (module M00021, complete in this genome):
(1) L-Serine => O-Acetyl-L-serine. L-Serine + Acetyl-CoA <=> O-Acetyl-L-serine + CoA (R00586, EC 2.3.1.30). Catalysed by serine O-acetyltransferase: cysE (dnl_18740).
(2) O-Acetyl-L-serine + Hydrogen sulfide => L-Cysteine. O-Acetyl-L-serine + Hydrogen sulfide <=> L-Cysteine + Acetate (R00897, EC 2.5.1.47). Catalysed by cysteine synthase: cysK (dnl_18750).

CAM (Crassulacean acid metabolism), light (module M00169, complete in this genome):
(1) (S)-Malate <=> Pyruvate + CO2. (S)-Malate + NADP+ <=> Pyruvate + CO2 + NADPH + H+ (R00216, EC 1.1.1.40). Catalysed by malate dehydrogenase (oxaloacetate-decarboxylating)(NADP+): dnl_23190.
(2) Pyruvate => Phosphoenolpyruvate. ATP + Pyruvate + Orthophosphate <=> AMP + Phosphoenolpyruvate + Diphosphate (R00206, EC 2.7.9.1). Catalysed by pyruvate, orthophosphate dikinase: ppdK (dnl_29870), dnl_49400.

Reductive citrate cycle (Arnon-Buchanan cycle) (module M00173, partly present):
(1) Acetyl-CoA <=> Pyruvate. Reaction R01196 (porA, porC, korA1, korA2, korA3, korA4, korB1, korB2, korB3, korB4, por), as in the alternative to steps 1-3 of module M00307. Alternatively: Reaction R10866 (por), as in the alternative to steps 1-3 of module M00307.
(2) Pyruvate => Phosphoenolpyruvate. ATP + Pyruvate + H2O <=> AMP + Phosphoenolpyruvate + Orthophosphate (R00199, EC 2.7.9.2). Catalysed by pyruvate, water dikinase: dnl_19180. Alternatively: Reaction R00206 (ppdK, dnl_49400), as in step 2 of module M00169.
(3) Phosphoenolpyruvate => Oxaloacetate. Reaction R00345. No gene is listed for this step.
  Alternative to steps 2-3: Pyruvate => Oxaloacetate. ATP + Pyruvate + HCO3- <=> ADP + Orthophosphate + Oxaloacetate (R00344, EC 6.4.1.1). Catalysed by pyruvate carboxylase subunit B: dnl_16480.
(4) Oxaloacetate <=> (S)-Malate. Reaction R00342 (mdh), as in step 10 of module M00009.
(5) (S)-Malate <=> Fumarate. Reaction R01082 (fumA), as in step 9 of module M00009.
(6) Fumarate <=> Succinate. Reaction R02164 (sdhA, sdhB, sdhC), as in step 8 of module M00009.
(7) Succinate <=> Succinyl-CoA. Reaction R00405 (sucD, sucC), as in step 7 of module M00009.
(8) Succinyl-CoA <=> 2-Oxoglutarate. Reaction R01197 (korA1, korA2, korA3, korA4, korB1, korB2, korB3, korB4, dnl_14130, dnl_24320, dnl_55110, korC1, korC2, korC3), as in the alternative to steps 4-5 of module M00009.
(9) 2-Oxoglutarate <=> Isocitrate. Reaction R00267 (icd), as in step 3 of module M00009.
(10) Isocitrate => cis-Aconitate. Reaction R01900 (acnA), as in step 2 of module M00009.
(11) cis-Aconitate => Citrate. Reaction R01325 (acnA), as in step 2 of module M00009.
(12) Citrate => (3S)-Citryl-CoA. Reaction R01322. No gene is listed for this step.
(13) (3S)-Citryl-CoA => Oxaloacetate + Acetyl-CoA. Reaction R00354. No gene is listed for this step.

Reductive pentose phosphate cycle (Calvin cycle) (module M00165, partly present):
(1) CO2 + D-Ribulose 1,5-bisphosphate => 3-Phospho-D-glycerate. Reaction R00024. No gene is listed for this step.
(2) 3-Phospho-D-glycerate <=> 3-Phospho-D-glyceroyl phosphate. Reaction R01512 (pgk), as in step 3 of module M00002.
(3) 3-Phospho-D-glyceroyl phosphate <=> D-Glyceraldehyde 3-phosphate. Reaction R01061 (gap, gapB), as in step 2 of module M00002.
(4) D-Glyceraldehyde 3-phosphate <=> Glycerone phosphate. Reaction R01015 (tpiA1), as in step 1 of module M00002.
(5) D-Glyceraldehyde 3-phosphate + Glycerone phosphate <=> D-Fructose 1,6-bisphosphate. D-Fructose 1,6-bisphosphate <=> Glycerone phosphate + D-Glyceraldehyde 3-phosphate (R01068, EC 4.1.2.13). Catalysed by fructose-bisphosphate aldolase, class II: dnl_21600.
(6) D-Fructose 1,6-bisphosphate => D-Fructose 6-phosphate. Reaction R00762. No gene is listed for this step.
(7) D-Fructose 6-phosphate + D-Glyceraldehyde 3-phosphate <=> D-Erythrose 4-phosphate + D-Xylulose 5-phosphate. Reaction R01067 (tkt), as in step 1 of module M00007.
(8) D-Erythrose 4-phosphate + Glycerone phosphate => Sedoheptulose 1,7-bisphosphate. Sedoheptulose 1,7-bisphosphate <=> Glycerone phosphate + D-Erythrose 4-phosphate (R01829, EC 4.1.2.13). Catalysed by fructose-bisphosphate aldolase, class II: dnl_21600.
(9) From the product of step 7: D-Erythrose 4-phosphate + D-Fructose 6-phosphate <=> Sedoheptulose 7-phosphate + D-Glyceraldehyde 3-phosphate. Reaction R08575 (fsaA), as in step 2 of module M00007.
(10) From the product of step 8: Sedoheptulose 1,7-bisphosphate => Sedoheptulose 7-phosphate. Reaction R01845. No gene is listed for this step.
(11) Sedoheptulose 7-phosphate + D-Glyceraldehyde 3-phosphate <=> D-Ribose 5-phosphate + D-Xylulose 5-phosphate. Reaction R01641 (tkt), as in step 3 of module M00007.
(12) D-Ribose 5-phosphate <=> D-Ribulose 5-phosphate. Reaction R01056 (rpiB), as in step 5 of module M00007.
(13) From the product of step 11: D-Xylulose 5-phosphate <=> D-Ribulose 5-phosphate. Reaction R01529 (rpe), as in step 4 of module M00007.
(14) D-Ribulose 5-phosphate => D-Ribulose 1,5-bisphosphate. Reaction R01523. No gene is listed for this step.

Glycolysis (Embden-Meyerhof pathway), glucose => pyruvate (module M00001, partly present):
(1) alpha-D-Glucose => alpha-D-Glucose 6-phosphate. Reaction R01786 or R02189 or R09085. No gene is listed for this step.
(2) alpha-D-Glucose 6-phosphate <=> D-Fructose 6-phosphate (R13199, EC 5.3.1.9). Catalysed by glucose-6-phosphate isomerase: pgi (dnl_18020).
(3) D-Fructose 6-phosphate => D-Fructose 1,6-bisphosphate. ATP + D-Fructose 6-phosphate <=> ADP + D-Fructose 1,6-bisphosphate (R00756, EC 2.7.1.11). Catalysed by 6-phosphofructokinase 1: pfkA (dnl_12700).
(4) D-Fructose 1,6-bisphosphate <=> Glycerone phosphate + D-Glyceraldehyde 3-phosphate. Reaction R01068 (dnl_21600), as in step 5 of module M00165.
(5) Glycerone phosphate <=> D-Glyceraldehyde 3-phosphate. Reaction R01015 (tpiA1), as in step 1 of module M00002.
(6) D-Glyceraldehyde 3-phosphate <=> 3-Phospho-D-glyceroyl phosphate. Reaction R01061 (gap, gapB), as in step 2 of module M00002.
(7) 3-Phospho-D-glyceroyl phosphate <=> 3-Phospho-D-glycerate. Reaction R01512 (pgk), as in step 3 of module M00002.
(8) 3-Phospho-D-glycerate <=> 2-Phospho-D-glycerate. Reaction R01518 (gpmI), as in step 4 of module M00002.
(9) 2-Phospho-D-glycerate <=> Phosphoenolpyruvate. Reaction R00658 (eno), as in step 5 of module M00002.
(10) Phosphoenolpyruvate => Pyruvate. Reaction R00200 (pyk), as in step 6 of module M00002.

Reductive acetyl-CoA pathway (Wood-Ljungdahl pathway) (module M00377, partly present):
(1) CO2 <=> CO. CO + H2O + 2 Oxidized ferredoxin <=> CO2 + 2 Reduced ferredoxin + 2 H+ (R07157, EC 1.2.7.4). Catalysed by anaerobic carbon-monoxide dehydrogenase iron sulfur subunit: dnl_20650; anaerobic carbon-monoxide dehydrogenase catalytic subunit: cdhA (dnl_13210), cooS (dnl_20660).
(2) From the substrate of step 1: CO2 => Formate. Reaction R00134 or R12754. No gene is listed for this step.
(3) Formate + Tetrahydrofolate => 10-Formyltetrahydrofolate. Tetrahydrofolate + Formate + ATP <=> ADP + Orthophosphate + 10-Formyltetrahydrofolate (R00943, EC 6.3.4.3). Catalysed by methylenetetrahydrofolate dehydrogenase (NADP+) / methenyltetrahydrofolate cyclohydrolase / formyltetrahydrofolate synthetase: fhs (dnl_37200).
(4) 10-Formyltetrahydrofolate => 5,10-Methenyltetrahydrofolate. 5,10-Methenyltetrahydrofolate + H2O <=> 10-Formyltetrahydrofolate + H+ (R01655, EC 3.5.4.9). Catalysed by methylenetetrahydrofolate dehydrogenase (NADP+) / methenyltetrahydrofolate cyclohydrolase / formyltetrahydrofolate synthetase: fhs; methylenetetrahydrofolate dehydrogenase (NADP+) / methenyltetrahydrofolate cyclohydrolase: folD (dnl_39080).
(5) 5,10-Methenyltetrahydrofolate => 5,10-Methylenetetrahydrofolate. 5,10-Methylenetetrahydrofolate + NADP+ <=> 5,10-Methenyltetrahydrofolate + NADPH (R01220, EC 1.5.1.5). Catalysed by methylenetetrahydrofolate dehydrogenase (NADP+) / methenyltetrahydrofolate cyclohydrolase / formyltetrahydrofolate synthetase: fhs; methylenetetrahydrofolate dehydrogenase (NADP+) / methenyltetrahydrofolate cyclohydrolase: folD.
(6) 5,10-Methylenetetrahydrofolate => 5-Methyltetrahydrofolate. 5-Methyltetrahydrofolate + NAD+ <=> 5,10-Methylenetetrahydrofolate + NADH + H+ (R07168, EC 1.5.1.54). Catalysed by methylenetetrahydrofolate reductase (NADH): dnl_31820, metF (dnl_53050), dnl_57470.
(7) CO + 5-Methyltetrahydrofolate => Tetrahydrofolate + Acetyl-CoA. 5-Methyltetrahydrofolate + Co(I) corrinoid protein + H+ <=> Methyl-Co(III) corrinoid protein + Tetrahydrofolate (R02289, EC 2.1.1.258). Catalysed by 5-methyltetrahydrofolate corrinoid/iron sulfur protein methyltransferase: dnl_12310, dnl_32590, dnl_60060. Then: Acetyl-CoA + Co(I) corrinoid protein + H+ <=> CO + Methyl-Co(III) corrinoid protein + CoA (R08433, EC 2.3.1.169). Catalysed by acetyl-CoA synthase: cdhC (dnl_32610). Alternatively: Tetrahydrofolate + Acetyl-CoA <=> 5-Methyltetrahydrofolate + CoA + CO (R10243, EC 2.1.1.258, 2.3.1.169). Catalysed by acetyl-CoA decarbonylase/synthase, CODH/ACS complex subunit delta: cdhD (dnl_32620); acetyl-CoA decarbonylase/synthase, CODH/ACS complex subunit gamma: cdhE (dnl_32600); acetyl-CoA synthase: cdhC; 5-methyltetrahydrofolate corrinoid/iron sulfur protein methyltransferase: dnl_12310, dnl_32590, dnl_60060.

Methanogenesis, methylamine/dimethylamine/trimethylamine => methane (module M00563, partly present):
(1) Methylamine => 2-(Methylthio)ethanesulfonate. Methylamine + Coenzyme M <=> Ammonia + 2-(Methylthio)ethanesulfonate (R09998, EC 2.1.1.247, 2.1.1.248). Catalysed by monomethylamine corrinoid protein: mtmC (dnl_43700).
(2) New starting compound: Dimethylamine => 2-(Methylthio)ethanesulfonate. Reaction R09999. No gene is listed for this step.
(3) New starting compound: Trimethylamine => 2-(Methylthio)ethanesulfonate. Trimethylamine + Coenzyme M <=> 2-(Methylthio)ethanesulfonate + Dimethylamine (R09124, EC 2.1.1.250). Catalysed by trimethylamine---corrinoid protein Co-methyltransferase: mttB (dnl_12330), dnl_32430, dnl_48550.
(4) 2-(Methylthio)ethanesulfonate + Coenzyme B => Methane + Coenzyme M 7-mercaptoheptanoylthreonine-phosphate heterodisulfide. Reaction R04541. No gene is listed for this step.
(5) Coenzyme M 7-mercaptoheptanoylthreonine-phosphate heterodisulfide => Coenzyme B. Coenzyme B + Coenzyme M + 2 Oxidized ferredoxin <=> Coenzyme M 7-mercaptoheptanoylthreonine-phosphate heterodisulfide + 2 Reduced ferredoxin + 2 H+ (R11931, EC 1.8.7.3). Catalysed by heterodisulfide reductase subunit A2: dnl_14040, dnl_14090, hdrA1 (dnl_31780), hdrA2 (dnl_49510), dnl_49520; heterodisulfide reductase subunit B2: dnl_31770; heterodisulfide reductase subunit C2: dnl_31760, dnl_49490. Alternatively: Coenzyme B + Coenzyme M + 2 Coenzyme F420 + 2 Reduced ferredoxin + 2 H+ <=> Coenzyme M 7-mercaptoheptanoylthreonine-phosphate heterodisulfide + 2 Reduced coenzyme F420 + 2 Oxidized ferredoxin (R11928, EC 1.8.98.4). Catalysed by heterodisulfide reductase subunit A2: dnl_14040, dnl_14090, hdrA1, hdrA2, dnl_49520; heterodisulfide reductase subunit B2: dnl_31770; heterodisulfide reductase subunit C2: dnl_31760, dnl_49490. Alternatively: Coenzyme B + Coenzyme M + 2 Reduced ferredoxin + 2 H+ <=> Coenzyme M 7-mercaptoheptanoylthreonine-phosphate heterodisulfide + 2 Oxidized ferredoxin + 2 Hydrogen (R11943, EC 1.8.98.5). Catalysed by heterodisulfide reductase subunit A2: dnl_14040, dnl_14090, hdrA1, hdrA2, dnl_49520; heterodisulfide reductase subunit B2: dnl_31770; heterodisulfide reductase subunit C2: dnl_31760, dnl_49490; F420-non-reducing hydrogenase iron-sulfur subunit: mvhD2 (dnl_31790), dnl_31800, mvhD3 (dnl_49530). Alternatively: Coenzyme B + Coenzyme M + 2 Reduced ferredoxin + 2 CO2 + 2 H+ <=> Coenzyme M 7-mercaptoheptanoylthreonine-phosphate heterodisulfide + 2 Oxidized ferredoxin + 2 Formate (R11944, EC 1.8.98.6). Catalysed by heterodisulfide reductase subunit A2: dnl_14040, dnl_14090, hdrA1, hdrA2, dnl_49520; heterodisulfide reductase subunit B2: dnl_31770; heterodisulfide reductase subunit C2: dnl_31760, dnl_49490; F420-non-reducing hydrogenase iron-sulfur subunit: mvhD2, dnl_31800, mvhD3.

Propanoyl-CoA metabolism, propanoyl-CoA => succinyl-CoA (module M00741, partly present):
(1) Propanoyl-CoA => (S)-Methylmalonyl-CoA. Reaction R01859. No gene is listed for this step.
(2) (S)-Methylmalonyl-CoA => (R)-Methylmalonyl-CoA. (R)-Methylmalonyl-CoA <=> (S)-Methylmalonyl-CoA (R02765, EC 5.1.99.1). Catalysed by methylmalonyl-CoA/ethylmalonyl-CoA epimerase: mce (dnl_16550), dnl_16800.
(3) (R)-Methylmalonyl-CoA <=> Succinyl-CoA (R00833, EC 5.4.99.2). Catalysed by methylmalonyl-CoA mutase: sbm (dnl_16540).

Further reactions:
  Crotonoyl-CoA <=> (S)-3-Hydroxybutanoyl-CoA. (S)-3-Hydroxybutanoyl-CoA <=> Crotonoyl-CoA + H2O (R03026, EC 4.2.1.150). Catalysed by short-chain-enoyl-CoA hydratase: dnl_23960, crt (dnl_27460), dnl_30080, dnl_35820.
  (S)-3-Hydroxybutanoyl-CoA <=> Acetoacetyl-CoA. (S)-3-Hydroxybutanoyl-CoA + NAD+ <=> Acetoacetyl-CoA + NADH + H+ (R01975, EC 1.1.1.35). Catalysed by 3-hydroxyacyl-CoA dehydrogenase: fadN (dnl_15240), fadJ (dnl_16060).
  Acetoacetyl-CoA <=> Acetyl-CoA. 2 Acetyl-CoA <=> CoA + Acetoacetyl-CoA (R00238, EC 2.3.1.9). Catalysed by acetyl-CoA C-acetyltransferase: atoB (dnl_39850), thlA (dnl_45950), dnl_51930.
  (R)-3-Hydroxybutanoyl-CoA <=> Crotonoyl-CoA. (R)-3-Hydroxybutanoyl-CoA <=> Crotonoyl-CoA + H2O (R03027, EC 4.2.1.55). Catalysed by 3-hydroxybutyryl-CoA dehydratase: dnl_06140, dnl_32660, dnl_35850, dnl_62050.
  (2S)-Ethylmalonyl-CoA <=> (2R)-Ethylmalonyl-CoA (R09979, EC 5.1.99.1). Catalysed by methylmalonyl-CoA/ethylmalonyl-CoA epimerase: mce, dnl_16800.
  Hydrogen peroxide => Oxygen. 2 Hydrogen peroxide <=> Oxygen + 2 H2O (R00009, EC 1.11.1.6). Catalysed by catalase: katA (dnl_39890).
  Glycine => L-Serine. 5,10-Methylenetetrahydrofolate + Glycine + H2O <=> Tetrahydrofolate + L-Serine (R00945, EC 2.1.2.1). Catalysed by glycine hydroxymethyltransferase: glyA (dnl_17650).
  D-Glycerate => 3-Phospho-D-glycerate. ATP + D-Glycerate <=> ADP + 3-Phospho-D-glycerate (R01514, EC 2.7.1.31). Catalysed by D-glycerate 3-kinase: dnl_06240.
  CO2 <=> Formylmethanofuran. Formylmethanofuran + 2 Oxidized ferredoxin + H2O <=> Methanofuran + 2 Reduced ferredoxin + CO2 + 2 H+ (R03015, EC 1.2.7.12). Catalysed by formylmethanofuran dehydrogenase subunit E: dnl_54910.
  Acetate => Acetyl-CoA. ATP + Acetate + CoA <=> AMP + Diphosphate + Acetyl-CoA (R00235, EC 6.2.1.1). Catalysed by acetyl-CoA synthetase: acsA1 (dnl_27410), dnl_60400, acsA3 (dnl_60430).
  Acetyl-CoA => 5-Methyl-5,6,7,8-tetrahydromethanopterin. Acetyl-CoA + 5,6,7,8-Tetrahydromethanopterin <=> CoA + 5-Methyl-5,6,7,8-tetrahydromethanopterin + CO (R09096). Catalysed by acetyl-CoA decarbonylase/synthase, CODH/ACS complex subunit delta: cdhD; acetyl-CoA decarbonylase/synthase, CODH/ACS complex subunit gamma: cdhE.
  Propanoyl-CoA => Propenoyl-CoA. Electron-transferring flavoprotein + Propanoyl-CoA <=> Reduced electron-transferring flavoprotein + Propenoyl-CoA (R04432, EC 1.3.8.1). Catalysed by butyryl-CoA dehydrogenase: bcd (dnl_39880), dnl_55730.
  Oxaloacetate => Phosphoenolpyruvate. ATP + Oxaloacetate <=> ADP + Phosphoenolpyruvate + CO2 (R00341, EC 4.1.1.49). Catalysed by phosphoenolpyruvate carboxykinase (ATP): pckA (dnl_02690).
  CO => Acetyl-CoA. Acetyl-CoA + Tetrahydrosarcinapterin <=> CoA + 5-Methyl-H4SPT + CO (R10219). Catalysed by acetyl-CoA decarbonylase/synthase, CODH/ACS complex subunit delta: cdhD; acetyl-CoA decarbonylase/synthase, CODH/ACS complex subunit gamma: cdhE.
  D-Ribose 5-phosphate <=> 5-Phospho-alpha-D-ribose 1-diphosphate. ATP + D-Ribose 5-phosphate <=> AMP + 5-Phospho-alpha-D-ribose 1-diphosphate (R01049, EC 2.7.6.1). Catalysed by ribose-phosphate pyrophosphokinase: prs (dnl_18930).
  (Z)-But-2-ene-1,2,3-tricarboxylate <=> (2S,3R)-3-Hydroxybutane-1,2,3-tricarboxylate. (2S,3R)-3-Hydroxybutane-1,2,3-tricarboxylate <=> (Z)-But-2-ene-1,2,3-tricarboxylate + H2O (R04425, EC 4.2.1.99). Catalysed by aconitate hydratase A / 2-methylisocitrate dehydratase: acnA.
  D-Glyceraldehyde => D-Glycerate. D-Glyceraldehyde + H2O + Oxidized ferredoxin <=> D-Glycerate + H+ + Reduced ferredoxin (R08571, EC 1.2.7.5). Catalysed by aldehyde:ferredoxin oxidoreductase: aor1 (dnl_37420), aor2 (dnl_39010).
  Butanoyl-CoA => Crotonoyl-CoA. Butanoyl-CoA + FAD <=> FADH2 + Crotonoyl-CoA (R01175, EC 1.3.8.1). Catalysed by butyryl-CoA dehydrogenase: bcd, dnl_55730.
  (S)-3-Hydroxybutanoyl-CoA <=> Acetoacetyl-CoA. (S)-3-Hydroxybutanoyl-CoA + NADP+ <=> Acetoacetyl-CoA + NADPH + H+ (R01976, EC 1.1.1.157). Catalysed by 3-hydroxybutyryl-CoA dehydrogenase: hbd (dnl_39860).
  2-Oxoglutarate => Succinyl-CoA. 2-Oxoglutarate + CoA + NAD+ <=> Succinyl-CoA + CO2 + NADH + H+ (R08549, EC 1.2.1.105). Catalysed by dihydrolipoyl dehydrogenase: lpdA, dnl_44030; 2-oxoglutarate dehydrogenase E2 component (dihydrolipoamide succinyltransferase): sucB; multifunctional 2-oxoglutarate metabolism enzyme: sucA.
  alpha-D-Glucose 6-phosphate <=> beta-D-Fructose 6-phosphate (R02740, EC 5.3.1.9). Catalysed by glucose-6-phosphate isomerase: pgi.
  L-Serine => Ammonia + Pyruvate. L-Serine <=> Pyruvate + Ammonia (R00220, EC 4.3.1.19). Catalysed by threonine dehydratase: ilvA (dnl_50020).
  Ammonia => Carbamoyl phosphate. ATP + Ammonia + HCO3- <=> ADP + Carbamoyl phosphate + H2O (R00150, EC 2.7.2.2). Catalysed by carbamate kinase: arcC (dnl_26350).
  Formylmethanofuran => Formate. Formylmethanofuran + H2O <=> Formate + Methanofuran (R08060, EC 1.2.7.12). Catalysed by formylmethanofuran dehydrogenase subunit E: dnl_54910.
  Formate => CO2. Formate + NAD+ <=> H+ + CO2 + NADH (R00519, EC 1.17.1.9). Catalysed by formate dehydrogenase iron-sulfur subunit: dnl_05030, hmcB (dnl_60480).

Modules complete in this genome:
  Serine biosynthesis, glycerate-3P => serine (M00020)
  Cysteine biosynthesis, serine => cysteine (M00021)
  Citrate cycle, first carbon oxidation, oxaloacetate => 2-oxoglutarate (M00010)
  Citrate cycle, second carbon oxidation, 2-oxoglutarate => oxaloacetate (M00011)
  Glycolysis, core module involving three-carbon compounds (M00002)
  PRPP biosynthesis, ribose-5P => PRPP (M00005)
  Pentose phosphate pathway, non-oxidative phase, fructose-6P => ribose-5P (M00007)
  Citrate cycle (TCA cycle, Krebs cycle) (M00009)
  Glycine cleavage system (M00621)
  Pyruvate oxidation, pyruvate => acetyl-CoA (M00307)
  CAM (Crassulacean acid metabolism), light (M00169)
